One subsystem of KG4_re.fbamodel (YunliEricHsieh/IMIC), a genome-scale metabolic model of an organism or community that the file does not name: 3 reactions and 3 genes.
The model file names no subsystems; reactions are grouped by the subsystem or pathway that their identifiers have in BiGG, VMH, KEGG or MetaCyc, so a group may be only a fragment of its pathway.

1. 1,4-dihydroxy-2-naphthoate octaprenyltransferase, EC 2.5.1.74
   1-4-Dihydroxy-2-naphthoate + Farnesylfarnesylgeraniol => CO2 + PPi + 2-Demethylmenaquinol 8  (cytosol)
   Genes: gene-HLX46_RS07555

2. S-adenosylmethione:2-demthylmenaquinole methyltransferase (menaquinone 8), EC 2.1.1.163
   S-Adenosyl-L-methionine + 2-Demethylmenaquinol 8 <=> S-Adenosyl-homocysteine + H+ + Menaquinol 8  (cytosol)
   Genes: gene-HLX46_RS08545

3. GTP 7,8-8,9-dihydrolase, EC 3.5.4.16
   H2O + GTP => Formate + H+ + 7,8-Dihydroneopterin 3'-triphosphate  (cytosol)
   Genes: gene-HLX46_RS06150

Subsystem: superpathway of chorismate metabolism